Peptide metabolism in Streptococcus agalactiae STIR CD 09
Subsystem of AGORA2 Streptococcus agalactiae STIR CD 09, a genome-scale metabolic model of Streptococcus agalactiae STIR CD 09, version 2.01. It holds 18 reactions and 3 genes.

1. Hydrolysis of L-alanyl-L-aspartate, EC 3.4.11.23
   L-alanyl-L-aspartate + H2O <-> L-alanine + L-aspartate  (cytosol)
   Genes: (SAG0122_RS110665 or QOR44_RS04050 [WP_000631567.1]) or SAG0122_RS111565
   MetaNetX MNXR63966

2. Hydrolysis of L-alanyl-L-glutamine, EC 3.4.11.23
   L-alanyl-L-glutamine + H2O <-> L-alanine + L-glutamine  (cytosol)
   Genes: (QOR44_RS04050 [WP_000631567.1] or SAG0122_RS110665) or SAG0122_RS111565
   MetaNetX MNXR63967

3. Hydrolysis of L-alanyl-L-glutamate, EC 3.4.11.23
   L-alanyl-L-glutamate + H2O <-> L-alanine + L-glutamate  (cytosol)
   Genes: (SAG0122_RS110665 or QOR44_RS04050 [WP_000631567.1]) or SAG0122_RS111565
   MetaNetX MNXR46338

4. Hydrolysis of L-alanylglycine, EC 3.4.11.23
   L-alanylglycine + H2O <-> L-alanine + Glycine  (cytosol)
   Genes: (SAG0122_RS110665 or QOR44_RS04050 [WP_000631567.1]) or SAG0122_RS111565
   MetaNetX MNXR63968

5. Hydrolysis of L-alanyl-L-histidine, EC 3.4.11.23
   L-alanyl-L-histidine + H2O <-> L-alanine + L-histidine  (cytosol)
   Genes: (QOR44_RS04050 [WP_000631567.1] or SAG0122_RS110665) or SAG0122_RS111565
   MetaNetX MNXR63969

6. Hydrolysis of L-alanyl-L-leucine, EC 3.4.11.23
   L-alanyl-L-leucine + H2O <-> L-alanine + L-leucine  (cytosol)
   Genes: (QOR44_RS04050 [WP_000631567.1] or SAG0122_RS110665) or SAG0122_RS111565
   MetaNetX MNXR14387

7. Hydrolysis of L-alanyl-L-threonine, EC 3.4.11.23
   L-alanyl-L-threonine + H2O <-> L-alanine + L-threonine  (cytosol)
   Genes: (SAG0122_RS110665 or QOR44_RS04050 [WP_000631567.1]) or SAG0122_RS111565
   MetaNetX MNXR80879

8. Hydrolysis of L-methionyl-L-alanine, EC 3.4.11.23
   H2O + L-methionyl-L-alanine <-> L-alanine + L-methionine  (cytosol)
   Genes: (QOR44_RS04050 [WP_000631567.1] or SAG0122_RS110665) or SAG0122_RS111565
   MetaNetX MNXR80876

9. Hydrolysis of Glycyl-L-methionine, EC 3.4.11.23
   Glycyl-L-methionine + H2O <-> Glycine + L-methionine  (cytosol)
   Genes: (QOR44_RS04050 [WP_000631567.1] or SAG0122_RS110665) or SAG0122_RS111565
   MetaNetX MNXR63965

10. Hydrolysis of Glycyl-L-asparagine, EC 3.4.11.23
   Glycyl-L-asparagine + H2O <-> L-asparagine + Glycine  (cytosol)
   Genes: (SAG0122_RS110665 or QOR44_RS04050 [WP_000631567.1]) or SAG0122_RS111565
   MetaNetX MNXR63971

11. Hydrolysis of Glycyl-L-aspartate, EC 3.4.11.23
   Glycyl-L-aspartate + H2O <-> L-aspartate + Glycine  (cytosol)
   Genes: (SAG0122_RS110665 or QOR44_RS04050 [WP_000631567.1]) or SAG0122_RS111565
   MetaNetX MNXR63975

12. Hydrolysis of Glycyl-L-glutamine, EC 3.4.11.23
   Glycyl-L-glutamine + H2O <-> L-glutamine + Glycine  (cytosol)
   Genes: (QOR44_RS04050 [WP_000631567.1] or SAG0122_RS110665) or SAG0122_RS111565
   MetaNetX MNXR63972

13. Hydrolysis of Glycyl-L-glutamate, EC 3.4.11.23
   Glycyl-L-glutamate + H2O <-> L-glutamate + Glycine  (cytosol)
   Genes: (SAG0122_RS110665 or QOR44_RS04050 [WP_000631567.1]) or SAG0122_RS111565
   MetaNetX MNXR63973

14. Hydrolysis of Glycylleucine, EC 3.4.11.2
   Glycylleucine + H2O <-> Glycine + L-leucine  (cytosol)
   Genes: (SAG0122_RS110665 or QOR44_RS04050 [WP_000631567.1]) or SAG0122_RS111565
   MetaNetX MNXR100349

15. Hydrolysis of Glycylphenylalanine, EC 3.4.11.2
   Glycylphenylalanine + H2O <-> Glycine + L-phenylalanine  (cytosol)
   Genes: (SAG0122_RS110665 or QOR44_RS04050 [WP_000631567.1]) or SAG0122_RS111565
   MetaNetX MNXR100357

16. Hydrolysis of Prolylglycine, EC 3.4.13.18
   Glycylproline + H2O <-> Glycine + L-proline  (cytosol)
   Genes: (SAG0122_RS110665 or QOR44_RS04050 [WP_000631567.1]) or SAG0122_RS111565
   MetaNetX MNXR100360

17. Hydrolysis of Glycyl-L-tyrosine, EC 3.4.11.23
   Glycyl-L-tyrosine + H2O <-> Glycine + L-tyrosine  (cytosol)
   Genes: (SAG0122_RS110665 or QOR44_RS04050 [WP_000631567.1]) or SAG0122_RS111565
   MetaNetX MNXR29607

18. Gly-Cys aminopeptidase
   Gly-Cys + H2O -> L-cysteine + Glycine  (cytosol)
   Genes: (QOR44_RS04050 [WP_000631567.1] or SAG0122_RS110665) or SAG0122_RS111565
   MetaNetX MNXR29604